nicotine degradation I (pyridine pathway) in an organism or community that the file does not name
Subsystem of GCA_001314995.1 (dienerlab/2026_strain_course), a genome-scale metabolic model of an organism or community that the file does not name. It holds 3 reactions and 1 gene.

1. 2-Oxoglutaramate amidohydrolase, EC 3.5.1.3, 3.5.1.111
   H2O + 2-Oxoglutaramate => 2-Oxoglutarate + NH3  (cytosol)
   Genes: CP012938_1_140

2. 2-Oxosuccinamate amidohydrolase, EC 3.5.1.3, 3.5.1.111
   H2O + 2-Oxosuccinamate => NH3 + Oxaloacetate  (cytosol)
   Genes: CP012938_1_140

3. Monoamide of a dicarboxylic acid amidohydrolase, EC 3.5.1.3, 3.5.1.111
   H2O + Monoamide of a dicarboxylic acid <=> NH3 + Dicarboxylate  (cytosol)
   Genes: CP012938_1_140